One subsystem of Path2Models BMID000000140933, a genome-scale metabolic model of Mycobacterium tuberculosis (strain F11): 2 reactions and 3 genes.
The model assigns no subsystems; reactions are grouped by the KEGG pathway of their KEGG reaction, so a group may be only a fragment of its pathway. Arrows are two-way because the pipeline did not curate directions.

- chorismate(2-) <-> isochorismate(2-) in the intracellular. chorismate hydroxymutase (EC 5.4.4.2, 5.4.99.6), encoded by TBFG_13241 or TBFG_12411 or MetaCyc_GH7I_3273_MONOMER.
- pyruvate + salicylate <-> isochorismate(2-) in the intracellular. isochorismate pyruvate-lyase (salicylate-forming) (EC 4.2.99.21), encoded by TBFG_12411.

Subsystem: Biosynthesis of siderophore group nonribosomal peptides